C_beijerinckii_13821 (DriesClose/Validation-PaRMMoSaHN): trehalose degradation I (low osmolarity)
Organism: an organism or community that the file does not name
5 reactions and 5 genes.

reaction | equation | compartment | EC | gene rule | PMID
alpha,alpha-Trehalose-6-phosphate phosphoglucohydrolase | H2O + Trehalose 6-phosphate -> D-Glucose + D-glucose-6-phosphate | cytosol | 3.2.1.93 | EGBHEG_02755 or EGBHEG_12945 or EGBHEG_20735 or EGBHEG_26480 | -
ATP:D-glucose 6-phosphotransferase | D-Glucose + ATP -> H+ + ADP + D-glucose-6-phosphate | cytosol | 2.7.1.1, 2.7.1.2 | EGBHEG_06615 | -
R06113 | H2O + Trehalose 6-phosphate -> beta-D-Glucose + beta-D-Glucose 6-phosphate | cytosol | 3.2.1.93 | EGBHEG_02755 or EGBHEG_12945 or EGBHEG_20735 or EGBHEG_26480 | -
ATP:beta-D-glucose 6-phosphotransferase | beta-D-Glucose + ATP -> H+ + ADP + beta-D-Glucose 6-phosphate | cytosol | 2.7.1.1, 2.7.1.2 | EGBHEG_06615 | -
ATP:alpha-D-glucose 6-phosphotransferase | ATP + ALPHA-D-GLUCOSE -> H+ + ADP + 6-O-phosphonato-alpha-D-glucopyranose | cytosol | 2.7.1.1, 2.7.1.2 | EGBHEG_06615 | -